A KEGG organism pathway
Organism: Azospirillum brasilense Sp 7 (Prokaryotes > Bacteria > Alphaproteobacteria > Azospirillum)
Derived from the reference map by orthology, which does not show that the pathway is active here.

[Genes]
AMK58_20355: arginase [K01476; EC 3.5.3.1]
AMK58_02225: ornithine decarboxylase [K01581; EC 4.1.1.17]
AMK58_08105: decarboxylase [K01581; EC 4.1.1.17]
AMK58_15480: ubiquinol-cytochrome c reductase iron-sulfur subunit [K00411; EC 7.1.1.8]

This pathway is Efferocytosis - Azospirillum brasilense Sp 7.
KEGG pathway abf04148
Class: Cellular Processes > Transport and catabolism
